1631871.0 (lanl/friendlyNets): Reactions with no subsystem (part 1 of 2)
Organism: Weissella thailandensis
182 reactions and 181 genes.

- 24 UDP-glucose + Palmitoyllipoteichoic acid (n=24), linked, unsubstituted <-> 24 UDP + Palmitoyllipoteichoic acid (n=24), linked, glucose substituted in the cytosol. palmitoyl-lipoteichoic acid synthesis (n=24), linked, glucose substituted (EC 2.4.1.52), encoded by WP_075268904.1 or WP_075269426.1 or WP_075268903.1.
- NAD + (S,S)-2,3-Butanediol <-> NADH + (S)-Acetoin + H+ in the cytosol. (S,S)-Butane-2,3-diol:NAD+ oxidoreductase, encoded by WP_075270480.1.
- -> DNA replication in the cytosol. DNA replication, encoded by (WP_075270626.1 and WP_075268724.1 and (WP_075268982.1 or WP_075269957.1 or WP_075269136.1) and WP_075269491.1 and WP_075269672.1 and WP_075269500.1 and WP_075268728.1 and WP_042493879.1 and WP_075270001.1 and WP_075269871.1 and WP_075268729.1 and WP_083603430.1 and WP_075268725.1 and WP_075269986.1 and WP_075270334.1 and WP_075270338.1) or WP_075269700.1 or WP_075269096.1.
- 0.00719528 Siroheme + 0.00719528 Calomide + 0.0251172 Phosphatidylglycerol dioctadecanoyl + 0.00719528 Sulfate + 0.0251172 phosphatidylethanolamine dioctadecanoyl + 0.00719528 Fe2+ + 0.00719528 Heme + 0.0251172 Stearoylcardiolipin (B. subtilis) + 0.00309563 Stearoyllipoteichoic acid (n=24), linked, N-acetyl-D-glucosamine + 0.00309563 tcam + 0.00719528 Ca2+ + 0.00309563 Stearoyllipoteichoic acid (n=24), linked, D-alanine substituted + 0.00719528 5-Methyltetrahydrofolate + 0.0116907 dGTP + 0.00719528 S-Adenosyl-L-methionine + 0.409331 Glycine + 0.176189 L-Phenylalanine + RNA transcription + Protein biosynthesis + 0.161028 L-Proline + 0.00719528 Mn2+ + 0.00719528 Tetrahydrofolate + 0.00719528 FAD + 0.0544956 L-Tryptophan + 0.0151845 TTP + 0.0424026 GTP + 0.00309563 glycerol teichoic acid (n=45), linked, unsubstituted + 0.11104 L-Tyrosine + 0.186842 L-Threonine + 0.00309563 Stearoyllipoteichoic acid (n=24), linked, unsubstituted + 0.267561 L-Alanine + 0.0261242 CTP + 0.00309563 Stearoyllipoteichoic acid (n=24), linked, glucose substituted + 0.261005 L-Glutamine + 41.2914 ATP + 0.00719528 NADP + 0.056954 L-Cysteine + 0.00719528 BIOT + 0.193398 L-Arginine + 0.00719528 Putrescine + 0.34746 L-Leucine + 0.00719528 UDP-N-acetylglucosamine + 0.00719528 CoA + 0.00719528 ACP + 0.00719528 Spermidine + 0.148326 L-Aspartate + 0.00719528 TPP + 0.00309563 glycerol teichoic acid (n=45), linked, D-ala substituted + 0.00719528 Mg + 0.00309563 Bactoprenyl diphosphate + 0.00719528 NAD + DNA replication + 0.261005 L-Glutamate + 0.00309563 Peptidoglycan polymer (n subunits) + 0.0151845 dATP + 0.00719528 FMN + 0.00719528 K+ + 0.216753 L-Serine + 0.00719528 GSH + 0.00719528 Zn2+ + 0.00719528 Menaquinone 8 + 0.307716 L-Valine + 0.148326 L-Asparagine + 41.257 H+ + 0.0819482 L-Histidine + 0.113498 L-Methionine + 0.00719528 Cl- + 0.0116907 dCTP + 0.00719528 Riboflavin + 0.270429 L-Isoleucine + 0.0282247 UTP + 0.00719528 fe3 + 0.323695 L-Lysine + 0.00719528 10-Formyltetrahydrofolate + 0.00309563 glycerol teichoic acid (n=45), linked, glucose substituted + 0.00719528 Ubiquinone-8 + 0.00719528 Co2+ + 0.00719528 Cu2+ + 0.00719528 Pyridoxal phosphate + 0.00719528 2-Demethylmenaquinone 8 -> 0.00719528 Cobinamide + 0.00719528 Dimethylbenzimidazole + Biomass + 41.2498 Phosphate + 0.00719528 apo-ACP + 41.257 ADP + 0.0123825 Peptidoglycan polymer (n-1 subunits) + 45.354 H2O + 0.184897 PPi in the cytosol. biomass, no gene assigned.
- Prenol-45n teichoic acid-glucose substituted + Peptidoglycan polymer (n-1 subunits) <-> glycerol teichoic acid (n=45), linked, glucose substituted + H+ + Undecaprenylphosphate in the cytosol. Teichoic acid (glucose substituted) export (EC 3.6.3.40), encoded by WP_075269418.1 and WP_075269419.1.
- Prenol-45n teichoic acid + Peptidoglycan polymer (n-1 subunits) <-> glycerol teichoic acid (n=45), linked, unsubstituted + H+ + Undecaprenylphosphate in the cytosol. Teichoic acid (unsubstituted) export (EC 3.6.3.40), encoded by WP_075269418.1 and WP_075269419.1.
- Prenol-45n teichoic acid-alanine substituted + Peptidoglycan polymer (n-1 subunits) <-> glycerol teichoic acid (n=45), linked, D-ala substituted + H+ + Undecaprenylphosphate in the cytosol. Teichoic acid (D-alanine substituted) export (EC 3.6.3.40), encoded by WP_075269418.1 and WP_075269419.1.
- Undecaprenyl-diphospho-N-acetylmuramoyl--N-acetylglucosamine-L-ala-D-glu-meso-2-6-diaminopimeloyl-D-ala-D-ala + Peptidoglycan polymer (n-1 subunits) <-> Bactoprenyl diphosphate + Peptidoglycan polymer (n subunits) in the cytosol. Peptidoglycan subunit synthesis, encoded by WP_075269658.1 or WP_156834985.1.
- H2O + gly-asp-L <-> Glycine + L-Aspartate in the cytosol. aminopeptidase (EC 3.4.13.18), encoded by WP_075270132.1 or WP_075269447.1 or WP_075269804.1.
- Gly-Phe + H2O <-> L-Phenylalanine + Glycine in the cytosol. Gly-Phe aminopeptidase (EC 3.4.11.2), encoded by WP_075270132.1 or WP_075269447.1 or WP_075269804.1.
- L-alanylglycine + H2O <-> L-Alanine + Glycine in the cytosol. aminopeptidase (EC 3.4.13.18), encoded by WP_075270132.1 or WP_075269447.1 or WP_075269804.1.
- Gly-Tyr + H2O <-> L-Tyrosine + Glycine in the cytosol. Gly-Try aminopeptidase (EC 3.4.11.2), encoded by WP_075270132.1 or WP_075269447.1 or WP_075269804.1.
- Gly-Gln + H2O <-> Glycine + L-Glutamine in the cytosol. aminopeptidase (EC 3.4.13.18), encoded by WP_075270132.1 or WP_075269447.1 or WP_075269804.1.
- Gly-Cys + H2O <-> Glycine + L-Cysteine in the cytosol. Gly-Cys aminopeptidase (EC 3.4.11.2), encoded by WP_075270132.1 or WP_075269447.1 or WP_075269804.1.
- gly-glu-L + H2O <-> L-Glutamate + Glycine in the cytosol. methionyl aminopeptidase, encoded by WP_075270132.1 or WP_075269447.1 or WP_075269804.1.
- 10-Formyltetrahydrofolate + ATP + L-Glutamate -> 10-Formyl-THF-L-glutamate + ADP + Phosphate + H+ in the cytosol. 10-Formyltetrahydrofolate:L-glutamate ligase (ADP-forming) (EC 6.3.2.12, 6.3.2.17), encoded by (WP_075270106.1 or WP_075269375.1) and (WP_075270106.1 or WP_075269375.1).
- ala-L-glu-L + H2O <-> L-Glutamate + L-Alanine in the cytosol. methionyl aminopeptidase, encoded by WP_075270132.1 or WP_075269447.1 or WP_075269804.1.
- ala-L-Thr-L + H2O <-> L-Threonine + L-Alanine in the cytosol. methionyl aminopeptidase, encoded by WP_075270132.1 or WP_075269447.1 or WP_075269804.1.
- Ala-Gln + H2O <-> L-Alanine + L-Glutamine in the cytosol. aminopeptidase (EC 3.4.13.18), encoded by WP_075270132.1 or WP_075269447.1 or WP_075269804.1.
- ala-L-asp-L + H2O <-> L-Alanine + L-Aspartate in the cytosol. aminopeptidase (EC 3.4.13.18), encoded by WP_075270132.1 or WP_075269447.1 or WP_075269804.1.
- Ala-His + H2O <-> L-Histidine + L-Alanine in the cytosol. aminopeptidase (EC 3.4.13.18), encoded by WP_075270132.1 or WP_075269447.1 or WP_075269804.1.
- met-L-ala-L + H2O + H+ <-> L-Alanine + L-Methionine in the cytosol. methionyl aminopeptidase, encoded by WP_075270132.1 or WP_075269447.1 or WP_075269804.1.
- H2O + L-Methionine + trdox <-> L-Methionine (R)-S-oxide + trdrd in the cytosol. L-methionine:thioredoxin-disulfide S-oxidoreductase [L-methionine (R)-S-oxide-forming] (EC 1.8.4.14), encoded by WP_075268897.1.
- Peptide-L-methionine + H2O + trdox <-> Peptide-L-methionine (R)-S-oxide + trdrd in the cytosol. peptide-methionine:thioredoxin-disulfide S-oxidoreductase (EC 1.8.4.12), encoded by WP_075269412.1.
- Gly-Met + H2O <-> Glycine + L-Methionine in the cytosol. aminopeptidase (EC 3.4.13.18), encoded by WP_075270132.1 or WP_075269447.1 or WP_075269804.1.
- Gly-Leu + H2O <-> Glycine + L-Leucine in the cytosol. Gly-Leu aminopeptidase (EC 3.4.11.2), encoded by WP_075270132.1 or WP_075269447.1 or WP_075269804.1.
- gly-asn-L + H2O <-> Glycine + L-Asparagine in the cytosol. methionyl aminopeptidase, encoded by WP_075270132.1 or WP_075269447.1 or WP_075269804.1.
- Cystathionine + Succinate + H+ <-> L-Cysteine + O-Succinyl-L-homoserine in the cytosol. O-Succinyl-L-homoserine succinate-lyase (adding cysteine) (EC 2.5.1.48), encoded by WP_075270554.1.
- Succinylbenzoyl-CoA -> CoA + 1-4-Dihydroxy-2-naphthoate in the cytosol. O-Succinylbenzoyl-CoA 1,4-dihydroxy-2-naphthoate-lyase (EC 4.1.3.36), encoded by WP_075270432.1.
- LACT + H2O <-> D-Glucose + Galactose in the cytosol. Lactose galactohydrolase (EC 3.2.1.108, 3.2.1.23), encoded by WP_075269687.1 or WP_075269688.1 or WP_075268925.1 or WP_237342639.1 or WP_083603391.1.
- Maltotetraose + H2O <-> Amylotriose + D-Glucose in the cytosol. Maltodextrin glucosidase (maltotetraose), encoded by WP_075269633.1.
- D-Glucose <-> D-Fructose in the cytosol. D-glucose aldose-ketose-isomerase (EC 5.3.1.5), encoded by WP_075270228.1.
- D-Fructose + ATP -> ADP + H+ + D-fructose-6-phosphate in the cytosol. ATP:D-fructose 6-phosphotransferase (EC 2.7.1.1, 2.7.1.4), encoded by WP_075269107.1.
- D-mannose-6-phosphate <-> D-fructose-6-phosphate in the cytosol. D-mannose-6-phosphate aldose-ketose-isomerase (EC 5.3.1.8), encoded by WP_075270373.1.
- D-glucose-6-phosphate <-> D-fructose-6-phosphate in the cytosol. D-glucose-6-phosphate aldose-ketose-isomerase (EC 5.3.1.9), encoded by WP_075269180.1.
- Maltoheptaose + H2O <-> Maltohexaose + D-Glucose in the cytosol. Maltodextrin glucosidase (maltoheptaose), encoded by WP_075269633.1.
- 1,2-Diacyl-sn-glycerol ditetradec-7-enoyl + ATP -> 1,2-ditetradec-7-enoyl-sn-glycerol 3-phosphate + ADP in the cytosol. diacylglycerol kinase (n-C14:1) (EC 2.7.1.107), encoded by WP_075269902.1.
- CTP + 1,2-ditetradec-7-enoyl-sn-glycerol 3-phosphate -> CDP-1,2-ditetradec-7-enoylglycerol + PPi + H+ in the cytosol. CDP-diacylglycerol synthetase (n-C14:1) (EC 2.7.7.41), encoded by WP_075269093.1.
- Glycerol-3-phosphate + CDP-1,2-ditetradec-7-enoylglycerol <-> Phosphatidylglycerophosphate ditetradec-7-enoyl + CMP in the cytosol. Phosphatidylglycerol synthase (n-C14:1) (EC 2.7.8.5), encoded by WP_075269398.1.
- 1,2-Dianteisoheptadecanoyl-sn-glycerol + ATP <-> 1,2-dianteisoheptadecanoyl-sn-glycerol 3-phosphate + ADP in the cytosol. anteisoheptadecanoyl-Diacylglycerol kinase (EC 2.7.1.107), encoded by WP_075269902.1.
- CTP + 1,2-dianteisoheptadecanoyl-sn-glycerol 3-phosphate -> CDP-1,2-dianteisoheptadecanoylglycerol + PPi + H+ in the cytosol. anteisoheptadecanoyl-phosphatidate cytidylyltransferase (EC 2.7.7.41), encoded by WP_075269093.1.
- Glycerol-3-phosphate + CDP-1,2-dianteisoheptadecanoylglycerol <-> Dianteisoheptadecanoylphosphatidylglycerophosphate + CMP in the cytosol. anteisoheptadecanoyl-CDPdiacylglycerol:sn-glycerol-3-phosphate 3-phosphatidyltransferase (EC 2.7.8.5), encoded by WP_075269398.1.
- Octodecanoyl-ACP + CoA + H+ <-> strcoa + ACP in the cytosol. stearyl-ACP:[acyl-carrier-protein] transferase (EC 2.3.1.3), encoded by WP_075270332.1.
- hexadecenoate + ATP + ACP -> Hexadecenoyl-ACP + PPi + AMP + 2 H+ in the cytosol. acyl-[acyl-carrier-protein] synthetase  (n-C16:1) (EC 6.2.1.20), encoded by WP_075269988.1 or WP_075269310.1.
- ATP + ddca + ACP -> PPi + AMP + H+ + Dodecanoyl-ACP in the cytosol. laurate-[acyl-carrier-protein] ligase (EC 6.2.1.20), encoded by WP_075269988.1 or WP_075269310.1.
- Glycerol-3-phosphate + Dodecanoyl-ACP -> 1-dodecanoyl-sn-glycerol 3-phosphate + ACP in the cytosol. glycerol-3-phosphate acyltransferase (C12:0) (EC 2.3.1.15), encoded by WP_075269988.1 or WP_075269310.1.
- tetradecenoate + ATP + ACP -> PPi + AMP + 2 H+ + Tetradecenoyl-ACP in the cytosol. acyl-[acyl-carrier-protein] synthetase  (n-C14:1) (EC 6.2.1.20), encoded by WP_075269988.1 or WP_075269310.1.
- Tetradecenoyl-ACP + 2 H+ + Glycerol-3-phosphate -> 1-tetradec-7-enoyl-sn-glycerol 3-phosphate + ACP in the cytosol. glycerol-3-phosphate acyltransferase (C14:1) (EC 2.3.1.15), encoded by WP_075269988.1 or WP_075269310.1.
- Glycerophosphoglycerol + H2O -> Glycerol + H+ + Glycerol-3-phosphate in the cytosol. Glycerophosphodiester phosphodiesterase (Glycerophosphoglycerol) (EC 3.1.4.46), encoded by WP_075269165.1 or WP_075270172.1 or WP_075269933.1.
- Glycerol-3-phosphate + CDP-1,2-diisopentadecanoylglycerol <-> Diisopentadecanoylphosphatidylglycerophosphate + CMP in the cytosol. isopentadecanoyl-CDPdiacylglycerol:sn-glycerol-3-phosphate 3-phosphatidyltransferase (EC 2.7.8.5), encoded by WP_075269398.1.
- CDP-1,2-dianteisopentadecanoylglycerol + Glycerol-3-phosphate <-> Dianteisopentadecanoylphosphatidylglycerophosphate + CMP in the cytosol. anteisopentadecanoyl-CDPdiacylglycerol:sn-glycerol-3-phosphate 3-phosphatidyltransferase (EC 2.7.8.5), encoded by WP_075269398.1.
- CDP-1,2-dihexadecanoylglycerol + Glycerol-3-phosphate <-> Phosphatidylglycerophosphate dihexadecanoyl + CMP in the cytosol. Phosphatidylglycerol synthase (n-C16:0) (EC 2.7.8.5), encoded by WP_075269398.1.
- CDP-1,2-dioctadec-11-enoylglycerol + Glycerol-3-phosphate <-> Phosphatidylglycerophosphate dioctadec-11-enoyl + CMP in the cytosol. Phosphatidylglycerol synthase (n-C18:1) (EC 2.7.8.5), encoded by WP_075269398.1.
- Glycerol-3-phosphate + CDP-1,2-diisohexadecanoylglycerol <-> Diisohexadecanoylphosphatidylglycerophosphate + CMP in the cytosol. isohexadecanoyl-CDPdiacylglycerol:sn-glycerol-3-phosphate 3-phosphatidyltransferase (EC 2.7.8.5), encoded by WP_075269398.1.
- Glycerol-3-phosphate + CDP-1,2-dioctadecanoylglycerol <-> Phosphatidylglycerophosphate dioctadecanoyl + CMP in the cytosol. Phosphatidylglycerol synthase (n-C18:0) (EC 2.7.8.5), encoded by WP_075269398.1.
- H2O + Phosphatidylglycerophosphate dioctadecanoyl -> Phosphate + H+ + Phosphatidylglycerol dioctadecanoyl in the cytosol. phosphatidylglycerol phosphate phosphatase (n-C18:0) (EC 3.1.3.27), no gene assigned.
- 2 Phosphatidylglycerol dioctadecanoyl -> Glycerol + Stearoylcardiolipin (B. subtilis) in the cytosol. stearoyl-cardiolipin synthase, no gene assigned.
- Glycerophosphoserine + H2O <-> L-Serine + H+ + Glycerol-3-phosphate in the cytosol. Glycerophosphodiester phosphodiesterase (Glycerophosphoserine) (EC 3.1.4.46), encoded by WP_075269165.1 or WP_075270172.1 or WP_075269933.1.
- L-Serine + CDP-1,2-dioctadecanoylglycerol -> CMP + 2 H+ + phosphatidylserine dioctadecanoyl in the cytosol. Phosphatidylserine syntase (n-C18:0) (EC 2.7.8.8), no gene assigned.
- phosphatidylserine dioctadecanoyl + 2 H+ -> CO2 + phosphatidylethanolamine dioctadecanoyl in the cytosol. Phosphatidylserine decarboxylase (n-C18:0) (EC 4.1.1.65), no gene assigned.
- CDP-1,2-ditetradecanoylglycerol + Glycerol-3-phosphate <-> Phosphatidylglycerophosphate ditetradecanoyl + CMP in the cytosol. Phosphatidylglycerol synthase (n-C14:0) (EC 2.7.8.5), encoded by WP_075269398.1.
- CDP-1,2-diisoheptadecanoylglycerol + Glycerol-3-phosphate <-> Diisoheptadecanoylphosphatidylglycerophosphate + CMP in the cytosol. isoheptadecanoyl-CDPdiacylglycerol:sn-glycerol-3-phosphate 3-phosphatidyltransferase (EC 2.7.8.5), encoded by WP_075269398.1.
- Palmitoyl-ACP + 2 H+ + Glycerol-3-phosphate -> 1-hexadecanoyl-sn-glycerol 3-phosphate + ACP in the cytosol. glycerol-3-phosphate acyltransferase (C16:0) (EC 2.3.1.15), encoded by WP_075269988.1 or WP_075269310.1.
- Glycerol-3-phosphate + CDP-1,2-diisotetradecanoylglycerol <-> Diisotetradecanoylphosphatidylglycerophosphate + CMP in the cytosol. isotetradecanoyl-CDPdiacylglycerol:sn-glycerol-3-phosphate 3-phosphatidyltransferase (EC 2.7.8.5), encoded by WP_075269398.1.
- Glycerol-3-phosphate + CDP-1,2-didodecanoylglycerol <-> Phosphatidylglycerophosphate didodecanoyl + CMP in the cytosol. Phosphatidylglycerol synthase (n-C12:0) (EC 2.7.8.5), encoded by WP_075269398.1.
- Glycerol-3-phosphate + CDP-1,2-dihexadec-9-enoylglycerol <-> Phosphatidylglycerophosphate dihexadec-9-enoyl + CMP in the cytosol. Phosphatidylglycerol synthase (n-C16:1) (EC 2.7.8.5), encoded by WP_075269398.1.
- 13-methyl-3-oxo-tetra-decanoyl-ACP + NADPH + H+ <-> 13-methyl-3-hydroxy-tetra-decanoyl-ACP + NADP in the cytosol. 13-methyl-3-oxo-tetra-decanoyl-ACP:NADP+ oxidoreductase (EC 1.1.1.0), encoded by WP_075269785.1.
- 13-methyl-3-hydroxy-tetra-decanoyl-ACP <-> 13-methyl-trans-tetra-dec-2-enoyl-ACP + H2O in the cytosol. 13-methyl-3-hydroxy-tetra-decanoyl-ACP hydro-lyase (EC 4.2.1.0), encoded by WP_075269307.1 or WP_075269316.1.
- 8-methyl-3-oxo-nonanoyl-ACP + NADPH + H+ <-> 8-methyl-3-hydroxy-nonanoyl-ACP + NADP in the cytosol. 8-methyl-3-oxo-nonanoyl-ACP:NADP+ oxidoreductase (EC 1.1.1.0), encoded by WP_075269785.1.
- TTP + NAD -> dTDP + NADP + H+ in the cytosol. NAD kinase (dTTP) (EC 2.7.1.23), encoded by WP_075269859.1.
- gly-pro-L + H2O -> L-Proline + Glycine in the cytosol. methionyl aminopeptidase, encoded by WP_075270132.1 or WP_075269447.1 or WP_075269804.1.
- L-Lactate + Ubiquinone-8 -> Pyruvate + Ubiquinol-8 in the cytosol. lactate oxidation (EC 1.1.2.3), encoded by WP_075270486.1.
- UTP + Pyruvate -> UDP + Phosphoenolpyruvate + H+ in the cytosol. UTP:pyruvate 2-O-phosphotransferase (EC 2.7.1.40), encoded by WP_075270033.1.
- Pyruvate + CTP -> Phosphoenolpyruvate + H+ + CDP in the cytosol. CTP:pyruvate 2-O-phosphotransferase (EC 2.7.1.40), encoded by WP_075270033.1.
- Pyruvate + 2-Hydroxyethyl-ThPP -> ALCTT + TPP in the cytosol. 2-Acetolactate pyruvate-lyase (carboxylating) (EC 2.2.1.6), no gene assigned.
- 1,2-Diisopentadecanoyl-sn-glycerol + ATP <-> 1,2-diisopentadecanoyl-sn-glycerol 3-phosphate + ADP in the cytosol. isopentadecanoyl-Diacylglycerol kinase (EC 2.7.1.107), encoded by WP_075269902.1.
- CTP + 1,2-diisopentadecanoyl-sn-glycerol 3-phosphate -> PPi + H+ + CDP-1,2-diisopentadecanoylglycerol in the cytosol. isopentadecanoyl-phosphatidate cytidylyltransferase (EC 2.7.7.41), encoded by WP_075269093.1.
- 1,2-Diacyl-sn-glycerol dioctadec-11-enoyl + ATP <-> 1,2-dioctadec-11-enoyl-sn-glycerol 3-phosphate + ADP in the cytosol. diacylglycerol kinase (n-C18:1) (EC 2.7.1.107), encoded by WP_075269902.1.
- CTP + 1,2-dioctadec-11-enoyl-sn-glycerol 3-phosphate -> PPi + H+ + CDP-1,2-dioctadec-11-enoylglycerol in the cytosol. CDP-diacylglycerol synthetase (n-C18:1) (EC 2.7.7.41), encoded by WP_075269093.1.
- 1,2-Diacyl-sn-glycerol dihexadecanoyl + ATP -> 1,2-dihexadecanoyl-sn-glycerol 3-phosphate + ADP in the cytosol. diacylglycerol kinase (n-C16:0) (EC 2.7.1.107), encoded by WP_075269902.1.
- CTP + 1,2-dihexadecanoyl-sn-glycerol 3-phosphate -> PPi + H+ + CDP-1,2-dihexadecanoylglycerol in the cytosol. CDP-diacylglycerol synthetase (n-C16:0) (EC 2.7.7.41), encoded by WP_075269093.1.
- 4-methyl-3-oxo-pentanoyl-ACP + NADPH + H+ <-> 4-methyl-3-hydroxy-pentanoyl-ACP + NADP in the cytosol. 4-methyl-3-oxo-pentanoyl-ACP:NADP+ oxidoreductase (EC 1.1.1.0), encoded by WP_075269785.1.
- 10-methyl-3-oxo-undecanoyl-ACP + NADPH + H+ <-> 10-methyl-3-hydroxy-undecanoyl-ACP + NADP in the cytosol. 10-methyl-3-oxo-undecanoyl-ACP:NADP+ oxidoreductase (EC 1.1.1.0), encoded by WP_075269785.1.
- 5-methyl-3-oxo-hexanoyl-ACP + NADPH + H+ <-> 5-methyl-3-hydroxy-hexanoyl-ACP + NADP in the cytosol. 5-methyl-3-oxo-hexanoyl-ACP:NADP+ oxidoreductase (EC 1.1.1.0), encoded by WP_075269785.1.
- Undecaprenyl-diphospho-N-acetylmuramoyl-(N-acetylglucosamine)-L-alanyl-D-glutamyl-L-lysyl-D-alanyl-D-alanine + ATP + NH3 -> Undecaprenyl-diphospho-N-acetylmuramoyl-(N-acetylglucosamine)-L-alanyl-D-glutaminyl-L-lysyl-D-alanyl-D-alanine + ADP + Phosphate + H+ in the cytosol. Undecaprenyl-diphospho-N-acetylmuramoyl-(N-acetylglucosamine)- (EC 6.3.1.2), encoded by WP_075270169.1.
- H+ + dATP + GMP <-> GDP + dADP in the cytosol. guanylate kinase (GMP:dATP), encoded by WP_075270076.1.
- Brachiose + H2O -> 2 D-Glucose in the cytosol. Isomaltose 6-alpha-D-glucanohydrolase (EC 3.2.1.10), encoded by WP_075269633.1.
- -> RNA transcription in the cytosol. RNA transcription, encoded by (WP_083603443.1 or WP_156835015.1 or WP_075270349.1 or WP_083603487.1) and WP_075270587.1 and WP_075269987.1 and WP_075269699.1 and WP_075268997.1 and WP_075270299.1 and (WP_083603443.1 or WP_156835015.1 or WP_075270349.1 or WP_083603487.1) and WP_075269855.1 and WP_075268996.1.
- (R)-3-hydroxy-cis-vacc-11-enoyl-[acyl-carrier protein] <-> trans-3-cis-11-vacceoyl-[acyl-carrier protein] + H2O in the cytosol. 3-hydroxyacyl-[acyl-carrier-protein] dehydratase (n-C18:1) (EC 4.2.1.61), encoded by WP_075269307.1 or WP_075269316.1.